A KEGG organism pathway
Organism: Acetobacter pasteurianus IFO 3283-32 (Prokaryotes > Bacteria > Alphaproteobacteria > Acetobacter)
The steps and any description are KEGG's general ones. This genome's genes are matched to them by orthology.

[Interactions and regulation (reference wiring, genes placed by orthology)]
* APA32_07140 [MMAB] activates Cob(II)alamin by binding.

[Genes]
* APA32_07140: cobalamin adenosyltransferase family protein [K00798; EC 2.5.1.17]
* APA32_24490: methionine synthase [K00548; EC 2.1.1.13]

Name of this pathway: Cobalamin transport and metabolism - Acetobacter pasteurianus IFO 3283-32
KEGG pathway apz04980
Class: Organismal Systems > Digestive system
